One subsystem of UTI89 (AuReMe/MeneVal), a genome-scale metabolic model of an organism or community that the file does not name: 5 reactions and 9 genes.

1. acetyl-CoA acetyltransferase
   2 acetyl-CoA <=> CoA + acetoacetyl-CoA  (cytosol)
   Genes: (UTI89_C4430) or (UTI89_C3247) or (UTI89_C2626) or (UTI89_C2506)

2. putative enzyme
   (S)-3-hydroxybutanoyl-CoA + NAD+ <=> acetoacetyl-CoA + NADH + H+  (cytosol)
   Genes: (UTI89_C2625) or (UTI89_C4431) or (UTI89_C2220)

3. hypothetical protein YdiD
   glutaryl-CoA + an oxidized electron-transfer flavoprotein + H+ <=> (E)-glutaconyl-CoA + a reduced electron-transfer flavoprotein  (cytosol)
   Genes: UTI89_C1894

4. hypothetical protein YdiD
   (E)-glutaconyl-CoA + H+ => CO2 + crotonyl-CoA  (cytosol)
   Genes: UTI89_C1894

5. (S)-3-hydroxybutanoyl-CoA dehydrogenase
   (S)-3-hydroxybutanoyl-CoA <=> H2O + crotonyl-CoA  (cytosol)
   Genes: (UTI89_C2625) or (UTI89_C4622)

Subsystem: crotonate fermentation (to acetate and cyclohexane carboxylate)